yeast_model (ImNotaGit/MTA): Transport Extracellular
Organism: Saccharomyces cerevisiae S288C
154 reactions and 100 genes.

reaction | equation | compartment | EC | gene rule | PMID
2MBACt: 2 methylbutyl transport  extracellular | 2-methylbutyl-acetate [cytosol] → 2-methylbutyl-acetate [extracellular space] | several | - | - | -
2MBALDt: 2 Methylbutanal transport  extracellular | 2-methylbutyraldehyde [cytosol] ⇌ 2-methylbutyraldehyde [extracellular space] | several | - | - | -
2MBTOHt: 2 methyl 1 butanol transport  extracellular | 2-methyl-1-butanol [cytosol] ⇌ 2-methyl-1-butanol [extracellular space] | several | - | - | -
2MPPALt: 2 methylpropanal transport  extracellular | 2-methylpropanal [cytosol] ⇌ 2-methylpropanal [extracellular space] | several | - | - | -
2PHETOHt: 2 phenylethanol reversible transport | 2-phenylethanol [extracellular space] ⇌ 2-phenylethanol [cytosol] | several | - | - | -
3C3HMPt: 2 Isopropylmalate transport  diffusion | 3-Carboxy-3-hydroxy-4-methylpentanoate [cytosol] ⇌ 3-Carboxy-3-hydroxy-4-methylpentanoate [extracellular space] | several | - | - | -
3MBALDt: 3 methylbutanal transport  extracellular | 3-Methylbutanal [cytosol] ⇌ 3-Methylbutanal [extracellular space] | several | - | - | -
3MOPt: 3mop reversible trasport | S-3-Methyl-2-oxopentanoate [extracellular space] ⇌ S-3-Methyl-2-oxopentanoate [cytosol] | several | - | - | -
4ABZt: 4 Aminobenzoate mitochondrial transport via diffusion | 4-Aminobenzoate [cytosol] ⇌ 4-Aminobenzoate [extracellular space] | several | - | - | -
5AOPt2: 5 Aminolevulinate transport in via proton symport | 5-Amino-4-oxopentanoate [extracellular space] + H [extracellular space] → 5-Amino-4-oxopentanoate [cytosol] + H [cytosol] | several | - | UGA4 [YDL210W] | -
8AONNt2: 8 Amino 7 oxononanoate reversible transport via proton symport | 8-Amino-7-oxononanoate [extracellular space] + H [extracellular space] ⇌ 8-Amino-7-oxononanoate [cytosol] + H [cytosol] | several | - | BIO5 [YNR056C] | -
ABTt: L arabinitol transport via passive diffusion | L-Arabinitol [extracellular space] ⇌ L-Arabinitol [cytosol] | several | - | - | -
ABUTt2r: 4 aminobutyrate reversible transport in via proton symport | 4-Aminobutanoate [extracellular space] + H [extracellular space] ⇌ 4-Aminobutanoate [cytosol] + H [cytosol] | several | - | PUT4 [YOR348C] or UGA4 [YDL210W] | -
ACALDt: Acetaldehyde reversible transport | Acetaldehyde [extracellular space] ⇌ Acetaldehyde [cytosol] | several | - | - | -
ACESt: Acetic ester transport  extracellular | Acetic-ester [cytosol] → Acetic-ester [extracellular space] | several | - | - | -
ACt2r: Acetate reversible transport via proton symport | Acetate [extracellular space] + H [extracellular space] ⇌ Acetate [cytosol] + H [cytosol] | several | - | BPH1 [YCR032W] | -
ACtr: Acetate transporter | Acetate [extracellular space] ⇌ Acetate [cytosol] | several | - | ADY2 [YCR010C] | -
ADEt2: Adenine transport in via proton symport | Adenine [extracellular space] + H [extracellular space] → Adenine [cytosol] + H [cytosol] | several | - | FCY2 [YER056C] or FCY21 [YER060W] or FCY22 [YER060W-A] or TPN1 [YGL186C] | -
ADNt2: Adenosine transport in via proton symport | Adenosine [extracellular space] + H [extracellular space] → Adenosine [cytosol] + H [cytosol] | several | - | FUN26 [YAL022C] | -
ALAt2r: L alanine reversible transport via proton symport | L-Alanine [extracellular space] + H [extracellular space] ⇌ L-Alanine [cytosol] + H [cytosol] | several | - | GAP1 [YKR039W] or DIP5 [YPL265W] or AGP1 [YCL025C] or TAT2 [YOL020W] or PUT4 [YOR348C] | -
ALLTNti: Allantoin irreversible uniport | Allantoin [extracellular space] → Allantoin [cytosol] | several | - | DAL4 [YIR028W] | -
ALLTTti: Allantoate irreversible uniport | Allantoate [extracellular space] → Allantoate [cytosol] | several | - | DAL5 [YJR152W] | -
AMETt2: S adenosyl L methionine transport in via proton symport | S-Adenosyl-L-methionine [extracellular space] + H [extracellular space] → S-Adenosyl-L-methionine [cytosol] + H [cytosol] | several | - | SAM3 [YPL274W] | -
ARAB_Dt: D arabinose reversible transport | D-Arabinose [extracellular space] ⇌ D-Arabinose [cytosol] | several | - | - | -
ARAB_Lt: L arabinoase extracellular transport | L-Arabinose [extracellular space] ⇌ L-Arabinose [cytosol] | several | - | - | -
ARGt2r: L arganine reversible transport via proton symport | L-Arginine [extracellular space] + H [extracellular space] ⇌ L-Arginine [cytosol] + H [cytosol] | several | - | GAP1 [YKR039W] or CAN1 [YEL063C] or ALP1 [YNL270C] | -
ASNt2r: L asparagine reversible transport via proton symport | L-Asparagine [extracellular space] + H [extracellular space] ⇌ L-Asparagine [cytosol] + H [cytosol] | several | - | GAP1 [YKR039W] or AGP1 [YCL025C] or GNP1 [YDR508C] or DIP5 [YPL265W] | -
ASPt2r: L aspartate reversible transport via proton symport | L-Aspartate [extracellular space] + H [extracellular space] ⇌ L-Aspartate [cytosol] + H [cytosol] | several | - | AGP3 [YFL055W] or GAP1 [YKR039W] or DIP5 [YPL265W] | -
ATPS: ATPase  cytosolic | ATP [cytosol] + H2O [cytosol] → ADP [cytosol] + H [extracellular space] + Phosphate [cytosol] | several | 3.6.1.15, 3.6.1.3, 3.6.1.5 | (PMP1 [YCR024C-A] and PMP2 [YEL017C-A] and PMA1 [YGL008C]) or (PMP1 [YCR024C-A] and PMP2 [YEL017C-A] and PMA2 [YPL036W]) | -
BTDt_RR: R R  butanediol transport | R-R-2-3-Butanediol [cytosol] ⇌ R-R-2-3-Butanediol [extracellular space] | several | - | - | -
BTNt2i: Biotin uptake | Biotin [extracellular space] + H [extracellular space] → Biotin [cytosol] + H [cytosol] | several | - | VHT1 [YGR065C] | -
CHLt2: Choline transport via proton symport | Choline [extracellular space] + H [extracellular space] → Choline [cytosol] + H [cytosol] | several | - | HNM1 [YGL077C] | -
CITt2r: Citrate reversible transport via symport | Citrate [extracellular space] + H [extracellular space] ⇌ Citrate [cytosol] + H [cytosol] | several | - | - | -
CO2t: CO2 transporter via diffusion | CO2 [extracellular space] ⇌ CO2 [cytosol] | several | - | - | -
CRNt: L carnitine reversible transport | L-Carnitine [extracellular space] ⇌ L-Carnitine [cytosol] | several | - | AGP2 [YBR132C] | -
CSNt2: Cytosine transport in via proton symport | Cytosine [extracellular space] + H [extracellular space] → Cytosine [cytosol] + H [cytosol] | several | - | FCY2 [YER056C] or FCY21 [YER060W] or FCY22 [YER060W-A] or TPN1 [YGL186C] | -
CYSt2r: L cysteine reversible transport via proton symport | L-Cysteine [extracellular space] + H [extracellular space] ⇌ L-Cysteine [cytosol] + H [cytosol] | several | - | GAP1 [YKR039W] or GNP1 [YDR508C] or BAP2 [YBR068C] or BAP3 [YDR046C] or TAT1 [YBR069C] or TAT2 [YOL020W] | -
CYTDt2: Cytidine transport in via proton symport | Cytidine [extracellular space] + H [extracellular space] → Cytidine [cytosol] + H [cytosol] | several | - | FUN26 [YAL022C] | -
DADNt2: Deoxyadenosine transport in via proton symport | Deoxyadenosine [extracellular space] + H [extracellular space] → Deoxyadenosine [cytosol] + H [cytosol] | several | - | - | -
DANNt2: 7 8 Diaminononanoate reversible transport via proton symport | 7-8-Diaminononanoate [extracellular space] + H [extracellular space] ⇌ 7-8-Diaminononanoate [cytosol] + H [cytosol] | several | - | - | -
DCYTt2: Deoxycytidine transport in via proton symport | Deoxycytidine [extracellular space] + H [extracellular space] → Deoxycytidine [cytosol] + H [cytosol] | several | - | - | -
DGSNt2: Deoxyguanosine transport in via proton symport | Deoxyguanosine [extracellular space] + H [extracellular space] → Deoxyguanosine [cytosol] + H [cytosol] | several | - | - | -
DINSt2: Deoxyinosine transport in via proton symport | Deoxyinosine [extracellular space] + H [extracellular space] → Deoxyinosine [cytosol] + H [cytosol] | several | - | - | -
DTTPt: DTTP reversible uniport | dTTP [extracellular space] ⇌ dTTP [cytosol] | several | - | - | -
DURIt2: Deoxyuridine transport in via proton symport | Deoxyuridine [extracellular space] + H [extracellular space] → Deoxyuridine [cytosol] + H [cytosol] | several | - | - | -
D_LACt2: D lactate transport via proton symport | H [extracellular space] + D-Lactate [extracellular space] ⇌ H [cytosol] + D-Lactate [cytosol] | several | - | JEN1 [YKL217W] | -
EPISTt: Episterol reversible transport | episterol [extracellular space] ⇌ episterol [cytosol] | several | - | AUS1 [YOR011W] or PDR11 [YIL013C] | -
ERGSTt: Ergosterol reversible transport | Ergosterol [extracellular space] ⇌ Ergosterol [cytosol] | several | - | PDR11 [YIL013C] or AUS1 [YOR011W] | -
ETHAt: Ethanolamine transport via diffusion  extracellular | Ethanolamine [extracellular space] ⇌ Ethanolamine [cytosol] | several | - | - | -
ETOHt: Ethanol reversible transport | Ethanol [extracellular space] ⇌ Ethanol [cytosol] | several | - | - | -
FE2t: Iron  II  transport | Fe2 [extracellular space] → Fe2 [cytosol] | several | - | FET4 [YMR319C] | -
FECOSTt: Fecosterol reversible transport | fecosterol [extracellular space] ⇌ fecosterol [cytosol] | several | - | AUS1 [YOR011W] or PDR11 [YIL013C] | -
FORt: Formate transport via diffusion | Formate [extracellular space] ⇌ Formate [cytosol] | several | - | - | -
FRUt2: D fructose transport in via proton symport | D-Fructose [extracellular space] + H [extracellular space] → D-Fructose [cytosol] + H [cytosol] | several | - | HXT1 [YHR094C] or HXT10 [YFL011W] or HXT11 [YOL156W] or HXT13 [YEL069C] or HXT15 [YDL245C] or HXT16 [YJR158W] or HXT17 [YNR072W] or HXT2 [YMR011W] or HXT3 [YDR345C] or HXT4 [YHR092C] or HXT5 [YHR096C] or HXT6 [YDR343C] or HXT7 [YDR342C] or HXT8 [YJL214W] or HXT9 [YJL219W] | -
FUMt2r: Fumarate reversible transport via symport | Fumarate [extracellular space] + H [extracellular space] ⇌ Fumarate [cytosol] + H [cytosol] | several | - | - | -
G3PCt: Glycero 3 phosphocholine transport  extracellular to cytosol | sn-Glycero-3-phosphocholine [extracellular space] ⇌ sn-Glycero-3-phosphocholine [cytosol] | several | - | GIT1 [YCR098C] | -
G3PIt: Glycero 3 phospho 1 inositol transport  extracellular to cytosol | sn-Glycero-3-phospho-1-inositol [extracellular space] ⇌ sn-Glycero-3-phospho-1-inositol [cytosol] | several | - | GIT1 [YCR098C] | -
GALt2: D galactose transport in via proton symport | D-Galactose [extracellular space] + H [extracellular space] → D-Galactose [cytosol] + H [cytosol] | several | - | GAL2 [YLR081W] or HXT10 [YFL011W] or HXT11 [YOL156W] or HXT14 [YNL318C] or HXT9 [YJL219W] or STL1 [YDR536W] | -
GAM6Pt: D glucosamine 6 phosphate reversible uniport | D-Glucosamine-6-phosphate [extracellular space] ⇌ D-Glucosamine-6-phosphate [cytosol] | several | - | - | -
GCALDt: Glycoaldehydye reversible transport | Glycolaldehyde [extracellular space] ⇌ Glycolaldehyde [cytosol] | several | - | - | -
GLCt1: Glucose transport  uniport | D-Glucose [extracellular space] → D-Glucose [cytosol] | several | - | HXT4 [YHR092C] or GAL2 [YLR081W] or HXT11 [YOL156W] or STL1 [YDR536W] or HXT1 [YHR094C] or HXT13 [YEL069C] or HXT15 [YDL245C] or HXT16 [YJR158W] or HXT10 [YFL011W] or HXT17 [YNR072W] or HXT2 [YMR011W] or HXT3 [YDR345C] or HXT5 [YHR096C] or HXT6 [YDR343C] or HXT7 [YDR342C] or HXT8 [YJL214W] or HXT9 [YJL219W] | -
GLNt2r: L glutamine reversible transport via proton symport | L-Glutamine [extracellular space] + H [extracellular space] ⇌ L-Glutamine [cytosol] + H [cytosol] | several | - | GAP1 [YKR039W] or AGP1 [YCL025C] or GNP1 [YDR508C] or DIP5 [YPL265W] | -
GLUt2r: L glutamate transport via proton symport  reversible | L-Glutamate [extracellular space] + H [extracellular space] ⇌ L-Glutamate [cytosol] + H [cytosol] | several | - | AGP3 [YFL055W] or STL1 [YDR536W] or GAP1 [YKR039W] or AGP1 [YCL025C] or DIP5 [YPL265W] | -
GLXt: Glyoxylate transport | Glyoxylate [cytosol] ⇌ Glyoxylate [extracellular space] | several | - | - | -
GLYt2r: Glycine reversible transport via proton symport | Glycine [extracellular space] + H [extracellular space] ⇌ Glycine [cytosol] + H [cytosol] | several | - | GAP1 [YKR039W] or TAT2 [YOL020W] or DIP5 [YPL265W] or PUT4 [YOR348C] | -
GSNt2: Guanosine transport in via proton symport | Guanosine [extracellular space] + H [extracellular space] → Guanosine [cytosol] + H [cytosol] | several | - | - | -
GTHOXti: Oxidized glutathione irreversible uniport | Oxidized-glutathione [extracellular space] → Oxidized-glutathione [cytosol] | several | - | - | -
GTHRDt2: Glutathione transport | Reduced-glutathione [extracellular space] → Reduced-glutathione [cytosol] | several | - | OPT1 [YJL212C] | -
GUAt2r: Guanine reversible transport via proton symport | Guanine [extracellular space] + H [extracellular space] ⇌ Guanine [cytosol] + H [cytosol] | several | - | FCY2 [YER056C] or FCY21 [YER060W] or FCY22 [YER060W-A] or TPN1 [YGL186C] | -
H2Ot: H2O transport via diffusion | H2O [extracellular space] ⇌ H2O [cytosol] | several | - | AQY1 [YPR192W] or AQY2 [YLL052C] | -
HDCAt: Hexadecanoate  n C160  transport in via uniport | Hexadecanoate-n-C160 [extracellular space] → Hexadecanoate-n-C160 [cytosol] | several | - | - | -
HDCEAt: Hexadecenoate  n C161  transport in via uniport | Hexadecenoate-n-C161 [extracellular space] → Hexadecenoate-n-C161 [cytosol] | several | - | - | -
HISt2r: L histidine reversible transport via proton symport | H [extracellular space] + L-Histidine [extracellular space] ⇌ H [cytosol] + L-Histidine [cytosol] | several | - | HIP1 [YGR191W] or GAP1 [YKR039W] or AGP1 [YCL025C] or TAT1 [YBR069C] | -
HXANt2r: Hypoxanthine reversible transport via proton symport | H [extracellular space] + Hypoxanthine [extracellular space] ⇌ H [cytosol] + Hypoxanthine [cytosol] | several | - | - | -
IAMACt: Isoamyl acetate transport  extracellular | isoamyl-acetate [cytosol] → isoamyl-acetate [extracellular space] | several | - | - | -
IAMOHt: Isoamyl alcohol transport  extracellular | Isoamyl-alcohol [cytosol] ⇌ Isoamyl-alcohol [extracellular space] | several | - | - | -
IBUTACt: Isobutyl acetate transport  extracellular | isobutyl-acetate [cytosol] → isobutyl-acetate [extracellular space] | several | - | - | -
IBUTOHt: Isobutyl alcohol transport  extracellular | isobutyl-alcohol [cytosol] ⇌ isobutyl-alcohol [extracellular space] | several | - | - | -
ID3ACALDt: Indoleacetaldehyde transport  extracellular | Indole-3-acetaldehyde [cytosol] ⇌ Indole-3-acetaldehyde [extracellular space] | several | - | - | -
ILEt2r: L isoleucine reversible transport via proton symport | H [extracellular space] + L-Isoleucine [extracellular space] ⇌ H [cytosol] + L-Isoleucine [cytosol] | several | - | TAT1 [YBR069C] or GAP1 [YKR039W] or AGP1 [YCL025C] or BAP2 [YBR068C] or BAP3 [YDR046C] | -
IND3ETHt: Tryptophol transport  extracellular | Indole-3-ethanol [cytosol] ⇌ Indole-3-ethanol [extracellular space] | several | - | - | -
INSTt2: Inositol transport in via proton symport | H [extracellular space] + myo-Inositol [extracellular space] → H [cytosol] + myo-Inositol [cytosol] | several | - | ITR1 [YDR497C] or ITR2 [YOL103W] | -
INSt2: Inosine transport in via proton symport | H [extracellular space] + Inosine [extracellular space] → H [cytosol] + Inosine [cytosol] | several | - | - | -
Kt2r: Potassium reversible transport  via proton symport | H [extracellular space] + potassium [extracellular space] ⇌ H [cytosol] + potassium [cytosol] | several | - | - | -
LANOSTt: Lanosterol reversible transport | Lanosterol [extracellular space] ⇌ Lanosterol [cytosol] | several | - | AUS1 [YOR011W] or PDR11 [YIL013C] | -
LEUt2r: L leucine reversible transport via proton symport | H [extracellular space] + L-Leucine [extracellular space] ⇌ H [cytosol] + L-Leucine [cytosol] | several | - | TAT1 [YBR069C] or GAP1 [YKR039W] or AGP1 [YCL025C] or BAP2 [YBR068C] or BAP3 [YDR046C] or GNP1 [YDR508C] | -
LYSt2r: L lysine reversible transport via proton symport | H [extracellular space] + L-Lysine [extracellular space] ⇌ H [cytosol] + L-Lysine [cytosol] | several | - | LYP1 [YNL268W] or GAP1 [YKR039W] | -
L_LACt2r: L lactate reversible transport via proton symport | H [extracellular space] + L-Lactate [extracellular space] ⇌ H [cytosol] + L-Lactate [cytosol] | several | - | JEN1 [YKL217W] | -
MALTt2: Maltose transport in via proton symport | H [extracellular space] + Maltose [extracellular space] → H [cytosol] + Maltose [cytosol] | several | - | MAL11 [YGR289C] or MAL31 [YBR298C] or MPH2 [YDL247W] or MPH3 [YJR160C] | -
MALt2r: L malate reversible transport via proton symport | H [extracellular space] + L-Malate [extracellular space] ⇌ H [cytosol] + L-Malate [cytosol] | several | - | - | -
AKGMAL: Alpha ketoglutaratemalate transporter | 2-Oxoglutarate [cytosol] + L-Malate [extracellular space] ⇌ 2-Oxoglutarate [extracellular space] + L-Malate [cytosol] | several | - | - | -
AKGt2r: 2 oxoglutarate reversible transport via symport | 2-Oxoglutarate [extracellular space] + H [extracellular space] ⇌ 2-Oxoglutarate [cytosol] + H [cytosol] | several | - | - | -
MANt2: D mannose transport in via proton symport | H [extracellular space] + D-Mannose [extracellular space] → H [cytosol] + D-Mannose [cytosol] | several | - | HXT1 [YHR094C] or HXT10 [YFL011W] or HXT11 [YOL156W] or HXT13 [YEL069C] or HXT15 [YDL245C] or HXT16 [YJR158W] or HXT17 [YNR072W] or HXT2 [YMR011W] or HXT3 [YDR345C] or HXT4 [YHR092C] or HXT5 [YHR096C] or HXT6 [YDR343C] or HXT7 [YDR342C] or HXT8 [YJL214W] or HXT9 [YJL219W] | -
MELIBt2: Melibiose transport in via symport | H [extracellular space] + Melibiose [extracellular space] → H [cytosol] + Melibiose [cytosol] | several | - | - | -
METt2r: L methionine reversible transport via proton symport | H [extracellular space] + L-Methionine [extracellular space] ⇌ H [cytosol] + L-Methionine [cytosol] | several | - | GAP1 [YKR039W] or AGP1 [YCL025C] or GNP1 [YDR508C] or BAP2 [YBR068C] or BAP3 [YDR046C] or MUP1 [YGR055W] or MUP3 [YHL036W] | -
MMETt2: S methylmethionine permease | H [extracellular space] + S-Methyl-L-methionine [extracellular space] → H [cytosol] + S-Methyl-L-methionine [cytosol] | several | - | MMP1 [YLL061W] | -
NACt: Nicotinic acid transport | Nicotinate [extracellular space] ⇌ Nicotinate [cytosol] | several | - | TNA1 [YGR260W] | -
NADPt: NADP transporter | Nicotinamide-adenine-dinucleotide-phosphate [cytosol] ⇌ Nicotinamide-adenine-dinucleotide-phosphate [extracellular space] | several | - | - | -
NAt3_1: Sodium proton antiporter  HNA is 11 | H [extracellular space] + Sodium [cytosol] ⇌ H [cytosol] + Sodium [extracellular space] | several | - | NHA1 [YLR138W] | -
NFORTYRt: N N bisformyl dityrosine transport  extracellular | N-N-bisformyl-dityrosine [cytosol] → N-N-bisformyl-dityrosine [extracellular space] | several | - | DTR1 [YBR180W] | -
NH4t: Ammonia reversible transport | Ammonium [extracellular space] ⇌ Ammonium [cytosol] | several | - | MEP1 [YGR121C] or MEP2 [YNL142W] or MEP3 [YPR138C] | -
NH4ti: Ammonia transport  efflux  cytosol to extracellular | Ammonium [cytosol] → Ammonium [extracellular space] | several | - | ATO3 [YDR384C] | -
NMNTP: Nmntp | H [extracellular space] + NMN [extracellular space] → H [cytosol] + NMN [cytosol] | several | - | - | -
O2t: O2 transport  diffusion | O2 [extracellular space] ⇌ O2 [cytosol] | several | - | - | -
OAAt: Oxaloacetate transport | Oxaloacetate [cytosol] ⇌ Oxaloacetate [extracellular space] | several | 5.3.2.2 | - | -
OCDCAt: Octadecanoate  n C180  transport in via uniport | octadecanoate-n-C180 [extracellular space] → octadecanoate-n-C180 [cytosol] | several | - | - | -
OCDCEAt: Octadecenoate  n C181  transport in via uniport | octadecenoate-n-C181 [extracellular space] → octadecenoate-n-C181 [cytosol] | several | - | - | -
OCDCYAt: Octadecynoate  n C182  transport in via uniport | octadecadienoate-n-C182 [extracellular space] → octadecadienoate-n-C182 [cytosol] | several | - | - | -
ORNt2r: Orntithine reversible transport in via proton symport | H [extracellular space] + Ornithine [extracellular space] ⇌ H [cytosol] + Ornithine [cytosol] | several | - | GAP1 [YKR039W] or CAN1 [YEL063C] | -
PACALDt: Phenylacetaldehyde transport  extracellular | Phenylacetaldehyde [cytosol] ⇌ Phenylacetaldehyde [extracellular space] | several | - | - | -
PAPt: PAP reversible uniport | Adenosine-3-5-bisphosphate [extracellular space] ⇌ Adenosine-3-5-bisphosphate [cytosol] | several | - | - | -
PEPDt3: Peptide transport in via proton symport | H [extracellular space] + peptide [extracellular space] → H [cytosol] + peptide [cytosol] | several | - | PTR2 [YKR093W] | -
PHEACt: Phenethyl acetate transport  extracellular | Phenethyl-acetate [cytosol] → Phenethyl-acetate [extracellular space] | several | - | - | -
PHEt2r: L phenylalanine reversible transport via proton symport | H [extracellular space] + L-Phenylalanine [extracellular space] ⇌ H [cytosol] + L-Phenylalanine [cytosol] | several | - | GAP1 [YKR039W] or AGP1 [YCL025C] or TAT2 [YOL020W] or BAP2 [YBR068C] or BAP3 [YDR046C] | -
PIt2r: Phosphate reversible transport via symport | H [extracellular space] + Phosphate [extracellular space] ⇌ H [cytosol] + Phosphate [cytosol] | several | - | PHO84 [YML123C] or PHO87 [YCR037C] or PHO89 [YBR296C] or PHO90 [YJL198W] or PHO91 [YNR013C] | -
PNTOt2: Pantothenate reversible transport via proton symport | H [extracellular space] + R-Pantothenate [extracellular space] ⇌ H [cytosol] + R-Pantothenate [cytosol] | several | - | FEN2 [YCR028C] | -
PROt2r: L proline reversible transport via proton symport | H [extracellular space] + L-Proline [extracellular space] ⇌ H [cytosol] + L-Proline [cytosol] | several | - | GAP1 [YKR039W] or PUT4 [YOR348C] | -
RIBFLVt2: Riboflavin transport in via proton symport | H [extracellular space] + Riboflavin [extracellular space] → H [cytosol] + Riboflavin [cytosol] | several | - | - | -
RIBt2: Ribose transport in via proton symporter | H [extracellular space] + D-Ribose [extracellular space] → H [cytosol] + D-Ribose [cytosol] | several | - | - | -
SBT_Dt: D sorbitol transport via passive diffusion | D-Sorbitol [extracellular space] ⇌ D-Sorbitol [cytosol] | several | - | - | -
SBT_Lt: L sorbitol transport via passive diffusion | L-Sorbitol [extracellular space] ⇌ L-Sorbitol [cytosol] | several | - | - | -
SERt2r: L serine reversible transport via proton symport | H [extracellular space] + L-Serine [extracellular space] ⇌ H [cytosol] + L-Serine [cytosol] | several | - | AGP3 [YFL055W] or AGP1 [YCL025C] or GNP1 [YDR508C] or GAP1 [YKR039W] or DIP5 [YPL265W] | -
SO3ti: Sulfite transport  efflux  cytosol to extracellular | Sulfite [cytosol] → Sulfite [extracellular space] | several | - | SSU1 [YPL092W] | -
SO4ti: Sulfate irreversible uniport | Sulfate [extracellular space] → Sulfate [cytosol] | several | - | SUL1 [YBR294W] or SUL2 [YLR092W] or VSB1 [YGR125W] | -
SPRMt2i: Spermine transport via proton antiport irreversible | H [cytosol] + Spermine [extracellular space] → H [extracellular space] + Spermine [cytosol] | several | - | TPO1 [YLL028W] or TPO3 [YPR156C] or TPO4 [YOR273C] or TPO2 [YGR138C] | -
SRB_Lt: L sorbose reversible transport | L-Sorbose [extracellular space] ⇌ L-Sorbose [cytosol] | several | - | - | -
SUCCt2r: Succinate transport via proton symport | H [extracellular space] + Succinate [extracellular space] ⇌ H [cytosol] + Succinate [cytosol] | several | - | - | -
SUCRt2: Sucrose transport in via proton symport | H [extracellular space] + Sucrose [extracellular space] → H [cytosol] + Sucrose [cytosol] | several | - | - | -
TAURt: Taurine transport | Taurine [cytosol] ⇌ Taurine [extracellular space] | several | - | - | -
THMDt2: Thymidine transport in via proton symport | H [extracellular space] + Thymidine [extracellular space] → H [cytosol] + Thymidine [cytosol] | several | - | - | -
THMt2: Thiamine transport in via proton symport | H [extracellular space] + Thiamin [extracellular space] → H [cytosol] + Thiamin [cytosol] | several | - | THI7 [YLR237W] or NRT1 [YOR071C] or THI72 [YOR192C] | -
THRt2r: L threonine reversible transport via proton symport | H [extracellular space] + L-Threonine [extracellular space] ⇌ H [cytosol] + L-Threonine [cytosol] | several | - | GAP1 [YKR039W] or TAT1 [YBR069C] or AGP1 [YCL025C] or GNP1 [YDR508C] | -
THYMt3r: Thymine reversible transport via proton antiport | H [extracellular space] + Thymine [cytosol] ⇌ H [cytosol] + Thymine [extracellular space] | several | - | - | -
TREt2: Trehalose transport in via proton symporter | H [extracellular space] + Trehalose [extracellular space] → H [cytosol] + Trehalose [cytosol] | several | - | - | -
TRPt2r: L tryptophan reversible transport via proton symport | H [extracellular space] + L-Tryptophan [extracellular space] ⇌ H [cytosol] + L-Tryptophan [cytosol] | several | - | TAT1 [YBR069C] or GAP1 [YKR039W] or TAT2 [YOL020W] or BAP2 [YBR068C] or BAP3 [YDR046C] | -
TTDCAtr: Fatty acid transport | tetradecanoate-n-C140 [extracellular space] ⇌ tetradecanoate-n-C140 [cytosol] | several | - | - | -
TYRt2r: L tyrosine reversible transport via proton symport | H [extracellular space] + L-Tyrosine [extracellular space] ⇌ H [cytosol] + L-Tyrosine [cytosol] | several | - | TAT1 [YBR069C] or GAP1 [YKR039W] or AGP1 [YCL025C] or BAP2 [YBR068C] or TAT2 [YOL020W] or BAP3 [YDR046C] or AGP1 [YCL025C] | -
URAt2: Uracil transport in via proton symport | H [extracellular space] + Uracil [extracellular space] → H [cytosol] + Uracil [cytosol] | several | - | FUR4 [YBR021W] | -
UREA2t2: Urea reversible transport via proton symport  2 H | 2 H [extracellular space] + Urea [extracellular space] ⇌ 2 H [cytosol] + Urea [cytosol] | several | - | DUR3 [YHL016C] | -
URIt2: Uridine transport in via proton symport | H [extracellular space] + Uridine [extracellular space] → H [cytosol] + Uridine [cytosol] | several | - | FUI1 [YBL042C] or FUN26 [YAL022C] | -
VALt2r: L valine reversible transport via proton symport | H [extracellular space] + L-Valine [extracellular space] ⇌ H [cytosol] + L-Valine [cytosol] | several | - | GAP1 [YKR039W] or AGP1 [YCL025C] or BAP3 [YDR046C] or TAT1 [YBR069C] or BAP2 [YBR068C] | -
XANt: Xanthine reversible transport | Xanthine [extracellular space] ⇌ Xanthine [cytosol] | several | - | - | -
XTSNt2: Xanthosine transport in via proton symport | H [extracellular space] + Xanthosine [extracellular space] → H [cytosol] + Xanthosine [cytosol] | several | - | - | -
XYLTt: Xylitol transport via passive diffusion | Xylitol [extracellular space] ⇌ Xylitol [cytosol] | several | - | - | -
XYLt: D xylose reversible transport | D-Xylose [extracellular space] ⇌ D-Xylose [cytosol] | several | - | - | -
ZYMSTt: Zymosterol reversible transport | zymosterol [extracellular space] ⇌ zymosterol [cytosol] | several | - | PDR11 [YIL013C] or AUS1 [YOR011W] | -
GLYCt: Glycerol transport via channel | Glycerol [cytosol] ⇌ Glycerol [extracellular space] | several | - | FPS1 [YLL043W] | -
GLYCt2: Glycerol transport via symport | Glycerol [extracellular space] + H [extracellular space] → Glycerol [cytosol] + H [cytosol] | several | - | GUP1 [YGL084C] or GUP2 [YPL189W] | -
PTRCt3i: Putrescine transport in via proton antiport  irreversible | H [cytosol] + Putrescine [extracellular space] → H [extracellular space] + Putrescine [cytosol] | several | - | TPO4 [YOR273C] or TPO1 [YLL028W] | -
PTRCtex2: Putrescine excretion  cytosol to extracellular | Putrescine [cytosol] → Putrescine [extracellular space] | several | - | TPO5 [YKL174C] | -
PYRt: Pyruvate exchange  diffusion | Pyruvate [cytosol] → Pyruvate [extracellular space] | several | - | - | -
PYRt2: Pyruvate transport in via proton symport | H [extracellular space] + Pyruvate [extracellular space] → H [cytosol] + Pyruvate [cytosol] | several | - | JEN1 [YKL217W] | -
SPMDt3i: Spermidine transport in via proton antiport | H [cytosol] + Spermidine [extracellular space] → H [extracellular space] + Spermidine [cytosol] | several | - | TPO4 [YOR273C] or TPO1 [YLL028W] | -
SPMDtex2: Spermidine excretion  cytosol to extracellular | Spermidine [cytosol] → Spermidine [extracellular space] | several | - | TPO5 [YKL174C] | -